Generated by homology with MetaCyc database (JunGeng/Microbiota-D3): purine deoxyribonucleosides degradation II
Organism: an organism or community that the file does not name
3 reactions and 2 genes.

1. deoxyguanosine phosphorylase (DEOXYGUANPHOSPHOR-RXN), EC 2.4.2.1
   2'-deoxyguanosine + phosphate <-> 2-deoxy-alpha-D-ribose 1-phosphate + guanine  (system)
   Genes: WP_012739200.1

2. deoxyinosine phosphorylase (DEOXYINOPHOSPHOR-RXN), EC 2.4.2.1
   2'-deoxyinosine + phosphate <-> 2-deoxy-alpha-D-ribose 1-phosphate + hypoxanthine  (system)
   Genes: WP_012739200.1

3. deoxyadenosine deaminase (ADDALT-RXN), EC 3.5.4.4
   2'-deoxyadenosine + H+ + H2O -> ammonium + 2'-deoxyinosine  (system)
   Genes: WP_049777993.1

Genes: WP_012739200.1, WP_049777993.1